One subsystem of Paenibacillus_polymyxa_IIF5SW_B3 (RamanLab/Metabolic-Modelling-of-the-ISS-Microbiome), a genome-scale metabolic model of Paenibacillus polymyxa: 12 reactions and 26 genes.
The model file names no subsystems; reactions are grouped by the subsystem or pathway that their identifiers have in BiGG, VMH, KEGG or MetaCyc, so a group may be only a fragment of its pathway.

- H2O + LACT <=> D-Glucose + Galactose in the cytosol. Lactose galactohydrolase (EC 3.2.1.23, 3.2.1.108), encoded by HUN97_21655 and HUN97_21895 and HUN97_20480 and HUN97_10615 and HUN97_24355 and HUN97_21635 and HUN97_01445.
- H2O + Maltopentaose <=> D-Glucose + Maltotetraose in the cytosol. Maltodextrin glucosidase (maltopentaose), encoded by HUN97_23605.
- H2O + Maltohexaose <=> D-Glucose + Maltopentaose in the cytosol. Maltodextrin glucosidase (maltohexaose), encoded by HUN97_23605.
- H2O + Maltotetraose <=> D-Glucose + Amylotriose in the cytosol. Maltodextrin glucosidase (maltotetraose), encoded by HUN97_23605.
- D-Glucose <=> D-Fructose in the cytosol. D-glucose aldose-ketose-isomerase (EC 5.3.1.5), encoded by HUN97_19580.
- ATP + D-Fructose <=> ADP + H+ + D-fructose-6-phosphate in the cytosol. ATP:D-fructose 6-phosphotransferase (EC 2.7.1.1, 2.7.1.4), encoded by HUN97_03390.
- NAD + D-mannitol-1-phosphate <=> NADH + H+ + D-fructose-6-phosphate in the cytosol. D-Mannitol-1-phosphate:NAD+ 5-oxidoreductase (EC 1.1.1.17), encoded by HUN97_07980.
- D-mannose-6-phosphate <=> D-fructose-6-phosphate in the cytosol. D-mannose-6-phosphate aldose-ketose-isomerase (EC 5.3.1.8), encoded by HUN97_03630 and HUN97_25210.
- H2O + Maltoheptaose <=> D-Glucose + Maltohexaose in the cytosol. Maltodextrin glucosidase (maltoheptaose), encoded by HUN97_23605.
- Acetyl-CoA + Maltose => CoA + Acetyl-maltose in the cytosol. Acetyl-CoA:maltose O-acetyltransferase (EC 2.3.1.79), encoded by HUN97_21690.
- H2O + Arbutin-6P <=> D-glucose-6-phosphate + Quinol in the cytosol. Arbutin 6-phosphate glucohydrolase (EC 3.2.1.86), encoded by HUN97_22620 and HUN97_16090 and HUN97_19485 and HUN97_09305 and HUN97_17580 and HUN97_17465 and HUN97_02415 and HUN97_18650 and HUN97_08770.
- H2O + Glycerone-phosphate => Phosphate + Glycerone in the cytosol. Glycerone phosphate phosphohydrolase (alkaline optimum) (EC 3.1.3.2, 3.1.3.1), encoded by HUN97_03865 and HUN97_04155 and HUN97_12595.

Genes: HUN97_23605, HUN97_21655, HUN97_21895, HUN97_20480, HUN97_10615, HUN97_24355, HUN97_21635, HUN97_01445, HUN97_21690, HUN97_07980, HUN97_03390, HUN97_22620, HUN97_16090, HUN97_19485, HUN97_09305, HUN97_17580, HUN97_17465, HUN97_02415, HUN97_18650, HUN97_08770, HUN97_19580, HUN97_03630, HUN97_25210, HUN97_03865, HUN97_04155, HUN97_12595

Subsystem: Alternate Carbon Metabolism